One subsystem of AGORA 1.03 Pantoea agglomerans IG1, a genome-scale metabolic model of Pantoea agglomerans IG1: 17 reactions and 11 genes.

- ATP + Cobinamide + H+ ⇌ Adenosyl cobinamide + triphosphate(5-) in the cytosol. Cobinamide adenyltransferase (EC 2.5.1.17), encoded by g.24285.CDS.1449.
- Adenosyl cobinamide + ATP → Adenosyl cobinamide phosphate + ADP + H+ in the cytosol. Adenosyl cobinamide kinase (EC 2.7.1.156), encoded by g.24285.CDS.295.
- Adenosyl cobinamide phosphate + GTP + H+ → Adenosine-GDP-cobinamide + Diphosphate in the cytosol. Adenosyl cobinamide phosphate guanyltransferase (EC 2.7.7.62), encoded by unknown gene.
- Adenosine-GDP-cobinamide + N1-(alpha-D-ribosyl)-5,6-dimethylbenzimidazole → Adenosylcobalamin + GMP + H+ in the cytosol. Adenosylcobalamin 5-phosphate synthase (EC 2.7.8.26), encoded by unknown gene.
- Adenosyl cobinamide + GTP → Adenosyl cobinamide phosphate + GDP + H+ in the cytosol. Adenosyl cobinamide kinase (GTP), encoded by g.24285.CDS.295.
- cobalt-precorrin 8 ⇌ Cobyrinate in the cytosol. precorrin-8X methylmutase (EC 5.4.99.60), encoded by g.24285.CDS.2818.
- 2 S-Adenosyl-L-methionine + Coproporphyrinogen III → 2 CO2 + 2 5-Deoxyadenosine + 2 L-methionine + Protoporphyrinogen IX in the cytosol. Oxygen Independent coproporphyrinogen-III oxidase (EC 1.3.98.3, 1.3.99.22), encoded by g.24285.CDS.4410.
- 3 Fumarate + Protoporphyrinogen IX → Protoporphyrin + 3 Succinate in the cytosol. protoporphyrinogen oxidase (anaerobic) (EC 1.3.3.4), encoded by g.24285.CDS.3493.
- 2 Cob(II)yrinate a,c diamide + NADH → 2 Cob(I)yrinate a,c diamide + H+ + NAD+ in the cytosol. cob(II)yrinic acid a,c-diamide reductase, encoded by 1110694.4.peg.950.
- ATP + Cob(I)yrinate a,c diamide + H+ → Adenosyl cobyrinate diamide + triphosphate(5-) in the cytosol. cob(I)yrinic acid a,c-diamide adenosyltransferase (EC 2.5.1.17), encoded by 1110694.4.peg.950.
- H+ + Precorrin 8 → Hydrogenobyrinate in the cytosol. precorrin-8X methylmutase (EC 5.4.99.61), encoded by g.24285.CDS.2818.
- N1-(5-Phospho-alpha-D-ribosyl)-5,6-dimethylbenzimidazole + H2O → phosphate + N1-(alpha-D-ribosyl)-5,6-dimethylbenzimidazole in the cytosol. alpha-ribazole 5-phosphate phosphatase (EC 3.1.3.73), encoded by unknown gene.
- S-Adenosyl-L-methionine + Uroporphyrinogen III ⇌ S-Adenosyl-L-homocysteine + H+ + Precorrin 1 in the cytosol. S adenosyl L methionine uroporphyrinogen III C methyltransferase, encoded by g.24285.CDS.3544 or g.24285.CDS.498 or g.24285.CDS.4350.
- S-Adenosyl-L-methionine + Precorrin 1 ⇌ S-Adenosyl-L-homocysteine + dihydrosirohydrochlorin in the cytosol. S adenosyl L methionine precorrin 1 C methyltransferase, encoded by g.24285.CDS.3544 or g.24285.CDS.4350 or g.24285.CDS.498.
- Co2+ + dihydrosirohydrochlorin → cobalt-precorrin 2 + 3 H+ in the cytosol. sirohydrochlorin cobaltochelatase (EC 4.99.1.3), encoded by 1110694.4.peg.3204 or 1110694.4.peg.4224.
- dihydrosirohydrochlorin + NAD+ → H+ + NADH + sirohydrochlorin in the cytosol. sirohydrochlorin dehydrogenase (NAD) (EC 1.3.1.76), encoded by unknown gene.
- Fe2+ + sirohydrochlorin → 3 H+ + Siroheme in the cytosol. sirohydrochlorin ferrochelatase (EC 4.99.1.4), encoded by g.24285.CDS.3544 or g.24285.CDS.4350.

Genes: g.24285.CDS.295, g.24285.CDS.1449, g.24285.CDS.2818, g.24285.CDS.4410, 1110694.4.peg.950, g.24285.CDS.3544, g.24285.CDS.4350, g.24285.CDS.498, g.24285.CDS.3493, 1110694.4.peg.3204, 1110694.4.peg.4224

Subsystem: Vitamin B12 metabolism